# Cardiolipin Biosynthesis CL(i-15:0/i-15:0/16:0/18:2(9Z,11Z)) (SMP0566294)

Organism: Bos taurus
Category: Metabolite Pathway / Metabolic
Propagated by homology from SMP0435482

## Reactions among these elements
1. Dihydroxyacetone phosphate + NADH => Glycerol 3-phosphate + NAD; enzyme: Glycerol-3-phosphate dehydrogenase [NAD(+)], cytoplasmic (GPD1)
2. Isopentadecanoyl-CoA + Glycerol 3-phosphate => Coenzyme A + LysoPA(i-15:0/0:0); enzyme: Glycerol-3-phosphate acyltransferase

## Proteins
Glycerol-3-phosphate dehydrogenase [NAD(+)], cytoplasmic (GPD1, Q5EA88); Glycerol-3-phosphate dehydrogenase [NAD(+)], cytoplasmic (GPD1, Q2HJE6); Phosphatidate cytidylyltransferase 2 (CDS2, A0JNC1); CDP-diacylglycerol--glycerol-3-phosphate 3-phosphatidyltransferase, mitochondrial (PGS1, Q2KJ28); Glycerol-3-phosphate acyltransferase; 1-Acyl-sn-glycerol-3-phosphate acyltransferase epsilon; Phosphatidylglycerophosphatase and protein-tyrosine phosphatase 1; Cardiolipin synthase

## Genes in the diagram
GPAM, AGPAT4, PTPMT1, CRLS1

## Metabolites
CDP-DG(i-15:0/i-15:0); Coenzyme A; Cytidine monophosphate; Cytidine triphosphate; Dihydroxyacetone phosphate; Glycerol 3-phosphate; Hydrogen Ion; Isopentadecanoyl-CoA; LysoPA(i-15:0/0:0); NAD; NADH; PA(i-15:0/i-15:0); PG(16:0/16:0); Phosphate; Pyrophosphate; Water

## Summary
Cardiolipin (CL) is an important component of the inner mitochondrial membrane where it constitutes about 20% of the total lipid composition. It is essential for the optimal function of numerous enzymes that are involved in mitochondrial energy metabolism (Wikipedia). Cardiolipin biosynthesis occurs mainly in the mitochondria, but there also exists an alternative synthesis route for CDP-diacylglycerol that takes place in the endoplasmic reticulum. This second route may supplement this pathway. All membrane-localized enzymes are coloured dark green in the image. First, dihydroxyacetone phosphate (or glycerone phosphate) from glycolysis is used by the cytosolic enzyme glycerol-3-phosphate dehydrogenase [NAD(+)] to synthesize sn-glycerol 3-phosphate. Second, the mitochondrial outer membrane enzyme glycerol-3-phosphate acyltransferase esterifies an acyl-group to the sn-1 position of sn-glycerol 3-phosphate to form 1-acyl-sn-glycerol 3-phosphate (lysophosphatidic acid or LPA). Third, the enzyme 1-acyl-sn-glycerol-3-phosphate acyltransferase converts LPA into phosphatidic acid (PA or 1,2-diacyl-sn-glycerol 3-phosphate) by esterifying an acyl-group to the sn-2 position of the glycerol backbone. PA is then transferred to the inner mitochondrial membrane to continue cardiolipin synthesis. Fourth, magnesium-dependent phosphatidate cytidylyltransferase catalyzes the conversion of PA into CDP-diacylglycerol. Fifth, CDP-diacylglycerol--glycerol-3-phosphate 3-phosphatidyltransferase synthesizes phosphatidylglycerophosphate (PGP). Sixth, phosphatidylglycerophosphatase and protein-tyrosine phosphatase dephosphorylates PGP to form phosphatidylglycerol (PG). Last, cardiolipin synthase catalyzes the synthesis of cardiolipin by transferring a phosphatidyl group from a second CDP-diacylglycerol to PG. It requires a divalent metal cation cofactor.

## References
PMID 16305752, PMID 16276094, PMID 19393038